One subsystem of SRR9205925.asm1 (Gibbons-Lab/2021_microbiome_course_data), a genome-scale metabolic model of an organism or community that the file does not name: 9 reactions and 8 genes.
The model file names no subsystems; reactions are grouped by the subsystem or pathway that their identifiers have in BiGG, VMH, KEGG or MetaCyc, so a group may be only a fragment of its pathway.

reaction | equation | compartment | EC | gene rule | PMID
Methylcrotonoyl-CoA carboxylase | 3-Methylbut-2-enoyl-CoA + ATP + Bicarbonate => 3-Methylglutaconyl-CoA + ADP + H+ + Phosphate | cytosol | 6.4.1.4 | k141_60_25 or (k141_60_23 and k141_60_25) | -
Methylglutaconyl-CoA hydratase | 3-Methylglutaconyl-CoA + H2O <=> Hydroxymethylglutaryl CoA | cytosol | 4.2.1.18 | - | -
2-oxoisovalerate dehydrogenase (acylating; 4-methyl-2-oxopentaoate) | 4-Methyl-2-oxopentanoate + CoA + NAD+ <=> CO2 + Isovaleryl-CoA + NADH | cytosol | 1.2.1.25 | (k141_112_31 and k141_23_29) or (k141_18_27 and k141_23_29) or (k141_23_29 and k141_23_30) or (k141_112_31 and k141_23_29 and k141_23_30) or (k141_18_27 and k141_23_29 and k141_23_30) | -
2-oxoisovalerate dehydrogenase (acylating; 3-methyl-2-oxobutanoate) | 3-Methyl-2-oxobutanoate + CoA + NAD+ => CO2 + Isobutyryl-CoA + NADH | cytosol | 1.2.1.25 | (k141_112_31 and k141_23_29) or (k141_18_27 and k141_23_29) or (k141_23_29 and k141_23_30) or (k141_112_31 and k141_23_29 and k141_23_30) or (k141_18_27 and k141_23_29 and k141_23_30) | -
2-oxoisovalerate dehydrogenase (acylating; 3-methyl-2-oxopentanoate) | (S)-3-Methyl-2-oxopentanoate + CoA + NAD+ => 2-Methylbutanoyl-CoA + CO2 + NADH | cytosol | 1.2.1.25 | (k141_112_31 and k141_23_29) or (k141_18_27 and k141_23_29) or (k141_23_29 and k141_23_30) or (k141_112_31 and k141_23_29 and k141_23_30) or (k141_18_27 and k141_23_29 and k141_23_30) | -
2-oxoisovalerate dehydrogenase (acylating; 3-methyl-2-oxopentanoate) | 2-Methylbutanoyl-CoA + FAD => Trans-2-Methylbut-2-enoyl-CoA + FADH2 | cytosol | 1.3.99.3 | - | -
2 Methylprop 2 enoyl CoA  2 Methylbut 2 enoyl CoA | Trans-2-Methylbut-2-enoyl-CoA + H2O => (S)-3-Hydroxy-2-methylbutyryl-CoA | cytosol | 4.2.1.17 | k141_95_22 | -
3 hydroxyacyl CoA dehydrogenase  2 Methylacetoacetyl CoA | (S)-3-Hydroxy-2-methylbutyryl-CoA + NAD+ <=> 2-Methyl-3-acetoacetyl-CoA + H+ + NADH | cytosol | 1.1.1.178, 1.1.1.35 | k141_31_18 | -
2-Methylacetyl-CoA thiolase | 2-Methyl-3-acetoacetyl-CoA + CoA => Acetyl-CoA + Propanoyl-CoA | cytosol | 2.3.1.16, 2.3.1.9 | - | -

Subsystem: Valine, leucine and isoleucine degradation